Arachidonic acid metabolism in an organism or community that the file does not name
Subsystem of iHQW-TK_v2 (1) (AlCenme1/SM-GSMM-H.walsbyi), a genome-scale metabolic model of an organism or community that the file does not name. It holds 1 reaction.
The model file names no subsystems; reactions are grouped by the subsystem or pathway that their identifiers have in BiGG, VMH, KEGG or MetaCyc, so a group may be only a fragment of its pathway.

Boundary reactions, extracellular space, both ways: Ethanolamine.